Beta-alanine metabolism in Cutibacterium acnes HL110PA4
Subsystem of AGORA2 Cutibacterium acnes HL110PA4, a genome-scale metabolic model of Cutibacterium acnes HL110PA4, version 2.01. It holds 6 reactions and 8 genes.

reaction | equation | compartment | EC | gene rule | PMID
Aminobutyraldehyde Dehydrogenase | 4-Aminobutanal + H2O + NAD+ -> 4-Aminobutanoate + 2 H+ + NADH | cytosol | 1.2.1.-, 1.2.1.19, 1.2.1.3 | WP_002514744.1 or (WP_002533260.1 or HMPREF9578_RS04175) | -
4-Aminobutyraldehyde:nad[c]+ oxidoreductase | 4-Aminobutanal + H2O + NADP+ <-> 4-Aminobutanoate + 2 H+ + NADPH | cytosol | 1.2.1.3 | WP_002514744.1 | -
beta-Alanyl-CoA cmmonia-lyase | beta-Alanyl-CoA <-> H+ + Ammonium + acryloyl-CoA(4-) | cytosol | - | WP_032501742.1 or HMPREF9578_RS09890 | -
Beta-Aminopropion Aldehyde:NAD+ Oxidoreductase | beta-Aminopropion aldehyde + H2O + NAD+ -> beta-alanine + 2 H+ + NADH | cytosol | - | WP_002514744.1 | -
N-(D-1-carboxyethyl)-beta-alanine:NAD+ oxidoreductase(beta-alanine-forming) | beta-Alanopine + H2O + NAD+ <-> beta-alanine + H+ + NADH + Pyruvate | cytosol | - | HMPREF9578_RS00890 | -
N-Acetyl-beta-alanine amidohydrolase | H2O + N-Acetyl-beta-alanine <-> Acetate + beta-alanine | cytosol | - | WP_002513223.1 or HMPREF9578_RS10565 | -